Reactions with no subsystem in Lactobacillus kunkeei DSM 12361 ATCC 700308
Subsystem of AGORA2 Lactobacillus kunkeei DSM 12361 ATCC 700308, a genome-scale metabolic model of Lactobacillus kunkeei DSM 12361 ATCC 700308, version 2.01. It holds 1 reaction.

reaction | equation | compartment | EC | gene rule | PMID
bio1 | 0.0079397 10-Formyltetrahydrofolate + 0.0079397 2-Demethylmenaquinone 8 + 0.0079397 5-Methyltetrahydrofolate + 0.0079397 acyl carrier protein + 0.0018061 Peptidoglycan polymer (n subunits) + 0.0079397 Adenosylcobalamin + 0.0018061 Anteisoheptadecanoyllipoteichoic acid (n=24), linked, unsubstituted + 0.0018061 Anteisoheptadecanoyllipoteichoic acid (n=24), linked, N-acetyl-D-glucosamine + 0.0018061 Anteisoheptadecanoyllipoteichoic acid (n=24), linked, D-alanine substituted + 0.0018061 Anteisoheptadecanoyllipoteichoic acid (n=24), linked, glucose substituted + 0.26756 L-alanine + 0.0079397 S-Adenosyl-L-methionine + 0.1934 L-arginine + 0.14833 L-asparagine + 0.14833 L-aspartate + 41.2914 ATP + 0.0079397 calcium(2+) + 0.0079397 Chloride + 0.0085871 cardiolipin (tetraoctadecanoyl, n-C18:0) + 0.0085871 cardiolipin (14-methyl-hexadecanoyl, anteiso-C17) + 0.0085871 cardiolipin (15-methyl-hexadecanoyl, iso-C17) + 0.0079397 Coenzyme A + 0.0079397 Co2+ + 0.026124 CTP + 0.0079397 Cu2+ + 0.056954 L-cysteine + 0.017094 dATP + 0.0097833 dCTP + 0.0097833 dGTP + DNA replication + 0.017094 dTTP + 0.0079397 Flavin adenine dinucleotide oxidized + 0.0079397 Fe2+ + 0.0079397 Fe3+ + 0.261 L-glutamine + 0.261 L-glutamate + 0.40933 Glycine + 0.0018061 glycerol teichoic acid (n=45), linked, unsubstituted + 0.0018061 glycerol teichoic acid (n=45), linked, D-ala substituted + 0.0018061 glycerol teichoic acid (n=45), linked, glucose substituted + 0.0079397 Reduced glutathione + 0.042403 GTP + 41.257 proton + 0.081948 L-histidine + 0.0018061 Isoheptadecanoyllipoteichoic acid (n=24), linked, unsubstituted + 0.0018061 Isoheptadecanoyllipoteichoic acid (n=24), linked, N-acetyl-D-glucosamine + 0.0018061 Isoheptadecanoyllipoteichoic acid (n=24), linked, D-alanine substituted + 0.0018061 Isoheptadecanoyllipoteichoic acid (n=24), linked, glucose substituted + 0.27043 L-isoleucine + 0.0079397 potassium + 0.34746 L-leucine + 0.3237 L-lysine + 0.1135 L-methionine + 0.0079397 magnesium + 0.0079397 Mn2+ + 0.0079397 Menaquinone 8 + 0.0079397 Nicotinamide adenine dinucleotide + 0.0079397 Nicotinamide adenine dinucleotide phosphate + 0.0085871 phosphatidylethanolamine (dioctadecanoyl, n-C18:0) + 0.0085871 Phosphatidylethanolamine (14-methyl-hexadecanoyl, anteiso-C17) + 0.0085871 Phosphatidylethanolamine (15-methyl-hexadecanoyl, iso-C17) + 0.0085871 Phosphatidylglycerol (dioctadecanoyl, n-C18:0) + 0.0085871 Phosphatidylglycerol (14-methyl-hexadecanoyl, anteiso-C17) + 0.0085871 Phosphatidylglycerol (15-methyl-hexadecanoyl, iso-C17) + 0.17619 L-phenylalanine + 0.0079397 Protoheme + 0.16103 L-proline + Protein biosynthesis + 0.0079397 Putrescine + 0.0079397 Pyridoxal 5-phosphate + 0.0079397 Ubiquinone-8 + 0.0079397 Riboflavin + RNA transcription + 0.21675 L-serine + 0.0079397 Siroheme + 0.0079397 sulfate + 0.0079397 Spermidine + 0.0018061 Stearoyllipoteichoic acid (n=24), linked, unsubstituted + 0.0018061 Stearoyllipoteichoic acid (n=24), linked, N-acetyl-D-glucosamine + 0.0018061 Stearoyllipoteichoic acid (n=24), linked, D-alanine substituted + 0.0018061 Stearoyllipoteichoic acid (n=24), linked, glucose substituted + 0.0018061 minor teichoic acid (acetylgalactosamine glucose phosphate, n=30) + 0.0079397 5,6,7,8-Tetrahydrofolate + 0.0079397 Thiamine diphosphate + 0.18684 L-threonine + 0.054496 L-tryptophan + 0.11104 L-tyrosine + 0.0018061 Undecaprenyl diphosphate + 0.028225 UTP + 0.30772 L-valine + 0.0079397 Zinc -> 0.0072242 Peptidoglycan polymer (n-1 subunits) + 41.257 ADP + 0.0079397 apoprotein + Produced biomass + 0.0079397 Cobinamide + 0.0079397 5,6-Dimethylbenzimidazole + 45.354 Water + 41.2491 hydrogenphosphate + 0.1849 Diphosphate | cytoplasm | - | - | -